Model Exported from COBRA Toolbox (FioSysBio/findtargetsweb_old): Transport (part 1 of 2)
Organism: Pseudomonas aeruginosa PAO1
403 reactions and 272 genes.
The model file names no subsystems; reactions are grouped by the subsystem or pathway that their identifiers have in BiGG, VMH, KEGG or MetaCyc, so a group may be only a fragment of its pathway.

reaction | equation | compartment | EC | gene rule | PMID
3ABUTabc | ATP C10H12N5O13P3 [cytoplasm] + H2O [cytoplasm] + 4-Aminobutanoate [extracellular] → 4-Aminobutanoate [cytoplasm] + ADP C10H12N5O10P2 [cytoplasm] + H+ [cytoplasm] + Phosphate [cytoplasm] | several | - | braG and braF and braE and braD and braC | -
ABTNabc | ATP C10H12N5O13P3 [cytoplasm] + H2O [cytoplasm] + abtn [extracellular] → abtn [cytoplasm] + ADP C10H12N5O10P2 [cytoplasm] + H+ [cytoplasm] + Phosphate [cytoplasm] | several | - | PA2912 | -
ALGE | algna [cytoplasm] → algna [extracellular] | several | - | algE | -
ASCt2_234 | ascb [extracellular] + H+ [extracellular] → ascb [cytoplasm] + H+ [cytoplasm] | several | - | PA0166 | -
ASCt2_235 | ascb [extracellular] + H+ [extracellular] → ascb [cytoplasm] + H+ [cytoplasm] | several | - | PA0352 | -
ASCt2_236 | ascb [extracellular] + H+ [extracellular] → ascb [cytoplasm] + H+ [cytoplasm] | several | - | codB | -
ASCt2_237 | ascb [extracellular] + H+ [extracellular] → ascb [cytoplasm] + H+ [cytoplasm] | several | - | PA0443 | -
ASCt2_238 | ascb [extracellular] + H+ [extracellular] → ascb [cytoplasm] + H+ [cytoplasm] | several | - | PA0476 | -
ASCt2_239 | ascb [extracellular] + H+ [extracellular] → ascb [cytoplasm] + H+ [cytoplasm] | several | - | PA1419 | -
ASCt2_240 | ascb [extracellular] + H+ [extracellular] → ascb [cytoplasm] + H+ [cytoplasm] | several | - | PA1507 | -
ASCt2_241 | ascb [extracellular] + H+ [extracellular] → ascb [cytoplasm] + H+ [cytoplasm] | several | - | PA2073 | -
ASCt2_242 | ascb [extracellular] + H+ [extracellular] → ascb [cytoplasm] + H+ [cytoplasm] | several | - | PA2938 | -
ASCt2_243 | ascb [extracellular] + H+ [extracellular] → ascb [cytoplasm] + H+ [cytoplasm] | several | - | uraA | -
ASCt2_244 | ascb [extracellular] + H+ [extracellular] → ascb [cytoplasm] + H+ [cytoplasm] | several | - | PA5099 | -
ASPabc_261 | ATP C10H12N5O13P3 [cytoplasm] + H2O [cytoplasm] + L-Aspartate [extracellular] → ADP C10H12N5O10P2 [cytoplasm] + L-Aspartate [cytoplasm] + H+ [cytoplasm] + Phosphate [cytoplasm] | several | - | PA4192 and PA4194 and PA4195 | -
ASPabc_262 | ATP C10H12N5O13P3 [cytoplasm] + H2O [cytoplasm] + L-Aspartate [extracellular] → ADP C10H12N5O10P2 [cytoplasm] + L-Aspartate [cytoplasm] + H+ [cytoplasm] + Phosphate [cytoplasm] | several | - | PA1256 and PA1257 and PA1258 and PA1260 | -
ASPabc_263 | ATP C10H12N5O13P3 [cytoplasm] + H2O [cytoplasm] + L-Aspartate [extracellular] → ADP C10H12N5O10P2 [cytoplasm] + L-Aspartate [cytoplasm] + H+ [cytoplasm] + Phosphate [cytoplasm] | several | - | PA1339 and PA1340 and PA1341 and PA1342 | -
ATPS4r_f_267 | ADP C10H12N5O10P2 [cytoplasm] + Phosphate [cytoplasm] + 4 H+ [extracellular] → ATP C10H12N5O13P3 [cytoplasm] + 3 H+ [cytoplasm] + H2O [cytoplasm] | several | - | fliI | -
ATPS4r_b_268 | ATP C10H12N5O13P3 [cytoplasm] + 3 H+ [cytoplasm] + H2O [cytoplasm] → ADP C10H12N5O10P2 [cytoplasm] + Phosphate [cytoplasm] + 4 H+ [extracellular] | several | - | fliI | -
ATPS4r_f_269 | ADP C10H12N5O10P2 [cytoplasm] + Phosphate [cytoplasm] + 4 H+ [extracellular] → ATP C10H12N5O13P3 [cytoplasm] + 3 H+ [cytoplasm] + H2O [cytoplasm] | several | - | PA1697 | -
ATPS4r_b_270 | ATP C10H12N5O13P3 [cytoplasm] + 3 H+ [cytoplasm] + H2O [cytoplasm] → ADP C10H12N5O10P2 [cytoplasm] + Phosphate [cytoplasm] + 4 H+ [extracellular] | several | - | PA1697 | -
ATPS4r_f_271 | ADP C10H12N5O10P2 [cytoplasm] + Phosphate [cytoplasm] + 4 H+ [extracellular] → ATP C10H12N5O13P3 [cytoplasm] + 3 H+ [cytoplasm] + H2O [cytoplasm] | several | - | atpC and atpD and atpG and atpA and atpH and atpF and atpE and atpB and atpI | -
ATPS4r_b_272 | ATP C10H12N5O13P3 [cytoplasm] + 3 H+ [cytoplasm] + H2O [cytoplasm] → ADP C10H12N5O10P2 [cytoplasm] + Phosphate [cytoplasm] + 4 H+ [extracellular] | several | - | atpC and atpD and atpG and atpA and atpH and atpF and atpE and atpB and atpI | -
BUTSabc_299 | ATP C10H12N5O13P3 [cytoplasm] + H2O [cytoplasm] + Butanesulfonate C4H9O3S [extracellular] → ADP C10H12N5O10P2 [cytoplasm] + Butanesulfonate C4H9O3S [cytoplasm] + H+ [cytoplasm] + Phosphate [cytoplasm] | several | - | PA2294 and PA2295 | -
BUTSabc_300 | ATP C10H12N5O13P3 [cytoplasm] + H2O [cytoplasm] + Butanesulfonate C4H9O3S [extracellular] → ADP C10H12N5O10P2 [cytoplasm] + Butanesulfonate C4H9O3S [cytoplasm] + H+ [cytoplasm] + Phosphate [cytoplasm] | several | - | PA2307 and PA2308 | -
BUTSabc_301 | ATP C10H12N5O13P3 [cytoplasm] + H2O [cytoplasm] + Butanesulfonate C4H9O3S [extracellular] → ADP C10H12N5O10P2 [cytoplasm] + Butanesulfonate C4H9O3S [cytoplasm] + H+ [cytoplasm] + Phosphate [cytoplasm] | several | - | PA3442 and PA3443 | -
CD2t | Cadmium [cytoplasm] + H+ [extracellular] → H+ [cytoplasm] + Cadmium [extracellular] | several | - | czcA and czcB and czcC | -
CHLabc_322 | ATP C10H12N5O13P3 [cytoplasm] + H2O [cytoplasm] + Choline C5H14NO [extracellular] → ADP C10H12N5O10P2 [cytoplasm] + Choline C5H14NO [cytoplasm] + H+ [cytoplasm] + Phosphate [cytoplasm] | several | - | PA3889 and PA3890 and PA3891 | -
CHLabc_323 | ATP C10H12N5O13P3 [cytoplasm] + H2O [cytoplasm] + Choline C5H14NO [extracellular] → ADP C10H12N5O10P2 [cytoplasm] + Choline C5H14NO [cytoplasm] + H+ [cytoplasm] + Phosphate [cytoplasm] | several | - | PA3889 and PA3890 and PA5376 | -
CHLabc_324 | ATP C10H12N5O13P3 [cytoplasm] + H2O [cytoplasm] + Choline C5H14NO [extracellular] → ADP C10H12N5O10P2 [cytoplasm] + Choline C5H14NO [cytoplasm] + H+ [cytoplasm] + Phosphate [cytoplasm] | several | - | PA3889 and PA3891 and PA5377 | -
CHLabc_325 | ATP C10H12N5O13P3 [cytoplasm] + H2O [cytoplasm] + Choline C5H14NO [extracellular] → ADP C10H12N5O10P2 [cytoplasm] + Choline C5H14NO [cytoplasm] + H+ [cytoplasm] + Phosphate [cytoplasm] | several | - | PA3889 and PA5376 and PA5377 | -
CHLabc_326 | ATP C10H12N5O13P3 [cytoplasm] + H2O [cytoplasm] + Choline C5H14NO [extracellular] → ADP C10H12N5O10P2 [cytoplasm] + Choline C5H14NO [cytoplasm] + H+ [cytoplasm] + Phosphate [cytoplasm] | several | - | PA3890 and PA3891 and PA5378 | -
CHLabc_327 | ATP C10H12N5O13P3 [cytoplasm] + H2O [cytoplasm] + Choline C5H14NO [extracellular] → ADP C10H12N5O10P2 [cytoplasm] + Choline C5H14NO [cytoplasm] + H+ [cytoplasm] + Phosphate [cytoplasm] | several | - | PA3890 and PA5376 and PA5378 | -
CHLabc_328 | ATP C10H12N5O13P3 [cytoplasm] + H2O [cytoplasm] + Choline C5H14NO [extracellular] → ADP C10H12N5O10P2 [cytoplasm] + Choline C5H14NO [cytoplasm] + H+ [cytoplasm] + Phosphate [cytoplasm] | several | - | PA3891 and PA5377 and PA5378 | -
CHLabc_329 | ATP C10H12N5O13P3 [cytoplasm] + H2O [cytoplasm] + Choline C5H14NO [extracellular] → ADP C10H12N5O10P2 [cytoplasm] + Choline C5H14NO [cytoplasm] + H+ [cytoplasm] + Phosphate [cytoplasm] | several | - | PA5376 and PA5377 and PA5378 | -
CHLabc_330 | ATP C10H12N5O13P3 [cytoplasm] + H2O [cytoplasm] + Choline C5H14NO [extracellular] → ADP C10H12N5O10P2 [cytoplasm] + Choline C5H14NO [cytoplasm] + H+ [cytoplasm] + Phosphate [cytoplasm] | several | - | PA3888 and PA3889 and PA3890 and PA3891 | -
CHLt2_331 | Choline C5H14NO [extracellular] + H+ [extracellular] → Choline C5H14NO [cytoplasm] + H+ [cytoplasm] | several | - | PA3933 | -
CHLt2_332 | Choline C5H14NO [extracellular] + H+ [extracellular] → Choline C5H14NO [cytoplasm] + H+ [cytoplasm] | several | - | PA5291 | -
CHLt2_333 | Choline C5H14NO [extracellular] + H+ [extracellular] → Choline C5H14NO [cytoplasm] + H+ [cytoplasm] | several | - | betT1 | -
CRNabc_354 | ATP C10H12N5O13P3 [cytoplasm] + H2O [cytoplasm] + L-Carnitine [extracellular] → ADP C10H12N5O10P2 [cytoplasm] + L-Carnitine [cytoplasm] + H+ [cytoplasm] + Phosphate [cytoplasm] | several | - | PA3889 and PA3890 and PA3891 | -
CRNabc_355 | ATP C10H12N5O13P3 [cytoplasm] + H2O [cytoplasm] + L-Carnitine [extracellular] → ADP C10H12N5O10P2 [cytoplasm] + L-Carnitine [cytoplasm] + H+ [cytoplasm] + Phosphate [cytoplasm] | several | - | PA3889 and PA3890 and PA5376 | -
CRNabc_356 | ATP C10H12N5O13P3 [cytoplasm] + H2O [cytoplasm] + L-Carnitine [extracellular] → ADP C10H12N5O10P2 [cytoplasm] + L-Carnitine [cytoplasm] + H+ [cytoplasm] + Phosphate [cytoplasm] | several | - | PA3889 and PA3891 and PA5377 | -
CRNabc_357 | ATP C10H12N5O13P3 [cytoplasm] + H2O [cytoplasm] + L-Carnitine [extracellular] → ADP C10H12N5O10P2 [cytoplasm] + L-Carnitine [cytoplasm] + H+ [cytoplasm] + Phosphate [cytoplasm] | several | - | PA3889 and PA5376 and PA5377 | -
CRNabc_358 | ATP C10H12N5O13P3 [cytoplasm] + H2O [cytoplasm] + L-Carnitine [extracellular] → ADP C10H12N5O10P2 [cytoplasm] + L-Carnitine [cytoplasm] + H+ [cytoplasm] + Phosphate [cytoplasm] | several | - | PA3890 and PA3891 and PA5378 | -
CRNabc_359 | ATP C10H12N5O13P3 [cytoplasm] + H2O [cytoplasm] + L-Carnitine [extracellular] → ADP C10H12N5O10P2 [cytoplasm] + L-Carnitine [cytoplasm] + H+ [cytoplasm] + Phosphate [cytoplasm] | several | - | PA3890 and PA5376 and PA5378 | -
CRNabc_360 | ATP C10H12N5O13P3 [cytoplasm] + H2O [cytoplasm] + L-Carnitine [extracellular] → ADP C10H12N5O10P2 [cytoplasm] + L-Carnitine [cytoplasm] + H+ [cytoplasm] + Phosphate [cytoplasm] | several | - | PA3891 and PA5377 and PA5378 | -
CRNabc_361 | ATP C10H12N5O13P3 [cytoplasm] + H2O [cytoplasm] + L-Carnitine [extracellular] → ADP C10H12N5O10P2 [cytoplasm] + L-Carnitine [cytoplasm] + H+ [cytoplasm] + Phosphate [cytoplasm] | several | - | PA5376 and PA5377 and PA5378 | -
CRNabc_362 | ATP C10H12N5O13P3 [cytoplasm] + H2O [cytoplasm] + L-Carnitine [extracellular] → ADP C10H12N5O10P2 [cytoplasm] + L-Carnitine [cytoplasm] + H+ [cytoplasm] + Phosphate [cytoplasm] | several | - | PA3888 and PA3889 and PA3890 and PA3891 | -
CSNt2_366 | Cytosine [extracellular] + H+ [extracellular] → Cytosine [cytoplasm] + H+ [cytoplasm] | several | - | codB | -
CSNt2_367 | Cytosine [extracellular] + H+ [extracellular] → Cytosine [cytoplasm] + H+ [cytoplasm] | several | - | PA0443 | -
CSNt2_368 | Cytosine [extracellular] + H+ [extracellular] → Cytosine [cytoplasm] + H+ [cytoplasm] | several | - | PA0476 | -
CSNt2_369 | Cytosine [extracellular] + H+ [extracellular] → Cytosine [cytoplasm] + H+ [cytoplasm] | several | - | PA1419 | -
CSNt2_370 | Cytosine [extracellular] + H+ [extracellular] → Cytosine [cytoplasm] + H+ [cytoplasm] | several | - | PA2073 | -
CSNt2_371 | Cytosine [extracellular] + H+ [extracellular] → Cytosine [cytoplasm] + H+ [cytoplasm] | several | - | PA5099 | -
L cystine transport via ABC system | ATP C10H12N5O13P3 [cytoplasm] + H2O [cytoplasm] + L-Cystathionine [extracellular] → ADP C10H12N5O10P2 [cytoplasm] + L-Cystathionine [cytoplasm] + H+ [cytoplasm] + Phosphate [cytoplasm] | several | - | PA0313 and PA0314 | -
L-cysteine transport via ABC system | ATP C10H12N5O13P3 [cytoplasm] + H2O [cytoplasm] + L-Cysteine [extracellular] → ADP C10H12N5O10P2 [cytoplasm] + L-Cysteine [cytoplasm] + H+ [cytoplasm] + Phosphate [cytoplasm] | several | 3.6.3.21 | PA0313 and PA0314 | -
Copper export via ATPase | ATP C10H12N5O13P3 [cytoplasm] + Copper [cytoplasm] + H2O [cytoplasm] → ADP C10H12N5O10P2 [cytoplasm] + H+ [cytoplasm] + Phosphate [cytoplasm] + Copper [extracellular] | several | 3.6.3, 3.6.3.4 | PA3920 | -
ETHSabc_494 | ATP C10H12N5O13P3 [cytoplasm] + H2O [cytoplasm] + Ethanesulfonate C2H5O3S [extracellular] → ADP C10H12N5O10P2 [cytoplasm] + Ethanesulfonate C2H5O3S [cytoplasm] + H+ [cytoplasm] + Phosphate [cytoplasm] | several | - | PA2294 and PA2295 | -
ETHSabc_495 | ATP C10H12N5O13P3 [cytoplasm] + H2O [cytoplasm] + Ethanesulfonate C2H5O3S [extracellular] → ADP C10H12N5O10P2 [cytoplasm] + Ethanesulfonate C2H5O3S [cytoplasm] + H+ [cytoplasm] + Phosphate [cytoplasm] | several | - | PA2307 and PA2308 | -
ETHSabc_496 | ATP C10H12N5O13P3 [cytoplasm] + H2O [cytoplasm] + Ethanesulfonate C2H5O3S [extracellular] → ADP C10H12N5O10P2 [cytoplasm] + Ethanesulfonate C2H5O3S [cytoplasm] + H+ [cytoplasm] + Phosphate [cytoplasm] | several | - | PA3442 and PA3443 | -
FE2abc_522 | ATP C10H12N5O13P3 [cytoplasm] + H2O [cytoplasm] + Fe2+ [extracellular] → ADP C10H12N5O10P2 [cytoplasm] + Fe2+ [cytoplasm] + H+ [cytoplasm] + Phosphate [cytoplasm] | several | - | hitA and hitB | -
FE2abc_523 | ATP C10H12N5O13P3 [cytoplasm] + H2O [cytoplasm] + Fe2+ [extracellular] → ADP C10H12N5O10P2 [cytoplasm] + Fe2+ [cytoplasm] + H+ [cytoplasm] + Phosphate [cytoplasm] | several | - | PA3538 and PA5216 and PA5217 | -
FEETERabc | ATP C10H12N5O13P3 [cytoplasm] + H2O [cytoplasm] + Fe-enterobactin [extracellular] → ADP C10H12N5O10P2 [cytoplasm] + Fe-enterobactin [cytoplasm] + H+ [cytoplasm] + Phosphate [cytoplasm] | several | - | PA4156 and fepC and fepB and fepD and fepG | -
Ferrichrome transport via ABC system | ATP C10H12N5O13P3 [cytoplasm] + H2O [cytoplasm] + Ferrichrome C24H38FeN9O11 [extracellular] → ADP C10H12N5O10P2 [cytoplasm] + Ferrichrome C24H38FeN9O11 [cytoplasm] + H+ [cytoplasm] + Phosphate [cytoplasm] | several | - | PA2912 | -
FMETabc | ATP C10H12N5O13P3 [cytoplasm] + H2O [cytoplasm] + N Formyl L methionine C6H10NO3S [extracellular] → ADP C10H12N5O10P2 [cytoplasm] + N Formyl L methionine C6H10NO3S [cytoplasm] + H+ [cytoplasm] + Phosphate [cytoplasm] | several | - | PA5504 | -
D-fructose transport via PEP:Pyr PTS | Phosphoenolpyruvate [cytoplasm] + D-Fructose [extracellular] → D-Fructose 1-phosphate [cytoplasm] + Pyruvate [cytoplasm] | several | - | fruA and fruI | -
G1Dy2 | Nicotinamide adenine dinucleotide phosphate [cytoplasm] + D-Glucose [extracellular] → H+ [cytoplasm] + Nicotinamide adenine dinucleotide phosphate - reduced [cytoplasm] + D Glucono 1 5 lactone C6H10O6 [extracellular] | several | - | gcd | -
GLCLCT_f_616 | H2O [cytoplasm] + D Glucono 1 5 lactone C6H10O6 [extracellular] → H+ [cytoplasm] + D Gluconate C6H11O7 [extracellular] | several | - | PA1293 | -
2DGLCNRy2i | Nicotinamide adenine dinucleotide phosphate [cytoplasm] + D Gluconate C6H11O7 [extracellular] → H+ [cytoplasm] + Nicotinamide adenine dinucleotide phosphate - reduced [cytoplasm] + 2-Dehydro-D-gluconate [extracellular] | several | - | PA2264 and PA2265 | -
2DHGLCNti | 2-Dehydro-D-gluconate [extracellular] → 2-Dehydro-D-gluconate [cytoplasm] | several | - | PA2262 | -
GLCLCT_b_617 | H+ [cytoplasm] + D Gluconate C6H11O7 [extracellular] → H2O [cytoplasm] + D Glucono 1 5 lactone C6H10O6 [extracellular] | several | - | PA1293 | -
GLCLCT_f_618 | H2O [cytoplasm] + D Glucono 1 5 lactone C6H10O6 [extracellular] → H+ [cytoplasm] + D Gluconate C6H11O7 [extracellular] | several | - | PA1740 | -
GLCLCT_b_619 | H+ [cytoplasm] + D Gluconate C6H11O7 [extracellular] → H2O [cytoplasm] + D Glucono 1 5 lactone C6H10O6 [extracellular] | several | - | PA1740 | -
D gluconate transport via proton symport | D Gluconate C6H11O7 [extracellular] + H+ [extracellular] → D Gluconate C6H11O7 [cytoplasm] + H+ [cytoplasm] | several | - | PA2322 | -
GBBTNabc_587 | ATP C10H12N5O13P3 [cytoplasm] + H2O [cytoplasm] + Gamma-butyrobetaine [extracellular] → ADP C10H12N5O10P2 [cytoplasm] + Gamma-butyrobetaine [cytoplasm] + H+ [cytoplasm] + Phosphate [cytoplasm] | several | - | PA3889 and PA3890 and PA3891 | -
GBBTNabc_588 | ATP C10H12N5O13P3 [cytoplasm] + H2O [cytoplasm] + Gamma-butyrobetaine [extracellular] → ADP C10H12N5O10P2 [cytoplasm] + Gamma-butyrobetaine [cytoplasm] + H+ [cytoplasm] + Phosphate [cytoplasm] | several | - | PA3889 and PA3890 and PA5376 | -
GBBTNabc_589 | ATP C10H12N5O13P3 [cytoplasm] + H2O [cytoplasm] + Gamma-butyrobetaine [extracellular] → ADP C10H12N5O10P2 [cytoplasm] + Gamma-butyrobetaine [cytoplasm] + H+ [cytoplasm] + Phosphate [cytoplasm] | several | - | PA3889 and PA3891 and PA5377 | -
GBBTNabc_590 | ATP C10H12N5O13P3 [cytoplasm] + H2O [cytoplasm] + Gamma-butyrobetaine [extracellular] → ADP C10H12N5O10P2 [cytoplasm] + Gamma-butyrobetaine [cytoplasm] + H+ [cytoplasm] + Phosphate [cytoplasm] | several | - | PA3889 and PA5376 and PA5377 | -
GBBTNabc_591 | ATP C10H12N5O13P3 [cytoplasm] + H2O [cytoplasm] + Gamma-butyrobetaine [extracellular] → ADP C10H12N5O10P2 [cytoplasm] + Gamma-butyrobetaine [cytoplasm] + H+ [cytoplasm] + Phosphate [cytoplasm] | several | - | PA3890 and PA3891 and PA5378 | -
GBBTNabc_592 | ATP C10H12N5O13P3 [cytoplasm] + H2O [cytoplasm] + Gamma-butyrobetaine [extracellular] → ADP C10H12N5O10P2 [cytoplasm] + Gamma-butyrobetaine [cytoplasm] + H+ [cytoplasm] + Phosphate [cytoplasm] | several | - | PA3890 and PA5376 and PA5378 | -
GBBTNabc_593 | ATP C10H12N5O13P3 [cytoplasm] + H2O [cytoplasm] + Gamma-butyrobetaine [extracellular] → ADP C10H12N5O10P2 [cytoplasm] + Gamma-butyrobetaine [cytoplasm] + H+ [cytoplasm] + Phosphate [cytoplasm] | several | - | PA3891 and PA5377 and PA5378 | -
GBBTNabc_594 | ATP C10H12N5O13P3 [cytoplasm] + H2O [cytoplasm] + Gamma-butyrobetaine [extracellular] → ADP C10H12N5O10P2 [cytoplasm] + Gamma-butyrobetaine [cytoplasm] + H+ [cytoplasm] + Phosphate [cytoplasm] | several | - | PA5376 and PA5377 and PA5378 | -
GBBTNabc_595 | ATP C10H12N5O13P3 [cytoplasm] + H2O [cytoplasm] + Gamma-butyrobetaine [extracellular] → ADP C10H12N5O10P2 [cytoplasm] + Gamma-butyrobetaine [cytoplasm] + H+ [cytoplasm] + Phosphate [cytoplasm] | several | - | PA3888 and PA3889 and PA3890 and PA3891 | -
GBBTNabc_596 | ATP C10H12N5O13P3 [cytoplasm] + H2O [cytoplasm] + Gamma-butyrobetaine [extracellular] → ADP C10H12N5O10P2 [cytoplasm] + Gamma-butyrobetaine [cytoplasm] + H+ [cytoplasm] + Phosphate [cytoplasm] | several | - | PA3888 and PA3889 and PA3890 and PA5376 | -
GBBTNabc_597 | ATP C10H12N5O13P3 [cytoplasm] + H2O [cytoplasm] + Gamma-butyrobetaine [extracellular] → ADP C10H12N5O10P2 [cytoplasm] + Gamma-butyrobetaine [cytoplasm] + H+ [cytoplasm] + Phosphate [cytoplasm] | several | - | PA3888 and PA3889 and PA3891 and PA5377 | -
GBBTNabc_598 | ATP C10H12N5O13P3 [cytoplasm] + H2O [cytoplasm] + Gamma-butyrobetaine [extracellular] → ADP C10H12N5O10P2 [cytoplasm] + Gamma-butyrobetaine [cytoplasm] + H+ [cytoplasm] + Phosphate [cytoplasm] | several | - | PA3888 and PA3889 and PA5376 and PA5377 | -
GBBTNabc_599 | ATP C10H12N5O13P3 [cytoplasm] + H2O [cytoplasm] + Gamma-butyrobetaine [extracellular] → ADP C10H12N5O10P2 [cytoplasm] + Gamma-butyrobetaine [cytoplasm] + H+ [cytoplasm] + Phosphate [cytoplasm] | several | - | PA3888 and PA3890 and PA3891 and PA5378 | -
GBBTNabc_600 | ATP C10H12N5O13P3 [cytoplasm] + H2O [cytoplasm] + Gamma-butyrobetaine [extracellular] → ADP C10H12N5O10P2 [cytoplasm] + Gamma-butyrobetaine [cytoplasm] + H+ [cytoplasm] + Phosphate [cytoplasm] | several | - | PA3888 and PA3890 and PA5376 and PA5378 | -
GBBTNabc_601 | ATP C10H12N5O13P3 [cytoplasm] + H2O [cytoplasm] + Gamma-butyrobetaine [extracellular] → ADP C10H12N5O10P2 [cytoplasm] + Gamma-butyrobetaine [cytoplasm] + H+ [cytoplasm] + Phosphate [cytoplasm] | several | - | PA3888 and PA3891 and PA5377 and PA5378 | -
GBBTNabc_602 | ATP C10H12N5O13P3 [cytoplasm] + H2O [cytoplasm] + Gamma-butyrobetaine [extracellular] → ADP C10H12N5O10P2 [cytoplasm] + Gamma-butyrobetaine [cytoplasm] + H+ [cytoplasm] + Phosphate [cytoplasm] | several | - | PA3888 and PA5376 and PA5377 and PA5378 | -
D-glucose transport via ABC system | ATP C10H12N5O13P3 [cytoplasm] + H2O [cytoplasm] + D-Glucose [extracellular] → ADP C10H12N5O10P2 [cytoplasm] + D-Glucose [cytoplasm] + H+ [cytoplasm] + Phosphate [cytoplasm] | several | 3.6.3.17 | PA3187 and PA3188 and PA3189 and PA3190 | -
GLNabc_632 | ATP C10H12N5O13P3 [cytoplasm] + H2O [cytoplasm] + L-Glutamine [extracellular] → ADP C10H12N5O10P2 [cytoplasm] + L-Glutamine [cytoplasm] + H+ [cytoplasm] + Phosphate [cytoplasm] | several | - | PA1256 and PA5075 and PA5076 | -
GLNabc_633 | ATP C10H12N5O13P3 [cytoplasm] + H2O [cytoplasm] + L-Glutamine [extracellular] → ADP C10H12N5O10P2 [cytoplasm] + L-Glutamine [cytoplasm] + H+ [cytoplasm] + Phosphate [cytoplasm] | several | - | PA5074 and PA5075 and PA5076 | -
GLNabc_634 | ATP C10H12N5O13P3 [cytoplasm] + H2O [cytoplasm] + L-Glutamine [extracellular] → ADP C10H12N5O10P2 [cytoplasm] + L-Glutamine [cytoplasm] + H+ [cytoplasm] + Phosphate [cytoplasm] | several | - | PA1256 and PA1257 and PA1258 and PA1260 | -
GLU__Dt2 | D-Glutamate [extracellular] + H+ [extracellular] → D-Glutamate [cytoplasm] + H+ [cytoplasm] | several | - | gltS | -
GLUabc_650 | ATP C10H12N5O13P3 [cytoplasm] + H2O [cytoplasm] + L-Glutamate [extracellular] → ADP C10H12N5O10P2 [cytoplasm] + L-Glutamate [cytoplasm] + H+ [cytoplasm] + Phosphate [cytoplasm] | several | - | PA4192 and PA4194 and PA4195 | -
GLUabc_651 | ATP C10H12N5O13P3 [cytoplasm] + H2O [cytoplasm] + L-Glutamate [extracellular] → ADP C10H12N5O10P2 [cytoplasm] + L-Glutamate [cytoplasm] + H+ [cytoplasm] + Phosphate [cytoplasm] | several | - | PA1256 and PA1257 and PA1258 and PA1260 | -
GLUabc_652 | ATP C10H12N5O13P3 [cytoplasm] + H2O [cytoplasm] + L-Glutamate [extracellular] → ADP C10H12N5O10P2 [cytoplasm] + L-Glutamate [cytoplasm] + H+ [cytoplasm] + Phosphate [cytoplasm] | several | - | PA1339 and PA1340 and PA1341 and PA1342 | -
GLUt4i | L-Glutamate [extracellular] + Sodium [extracellular] → L-Glutamate [cytoplasm] + Sodium [cytoplasm] | several | - | gltS | -
GLYBabc_660 | ATP C10H12N5O13P3 [cytoplasm] + H2O [cytoplasm] + Glycine betaine [extracellular] → ADP C10H12N5O10P2 [cytoplasm] + Glycine betaine [cytoplasm] + H+ [cytoplasm] + Phosphate [cytoplasm] | several | - | PA0030 and PA5094 and PA5095 | -
GLYBabc_661 | ATP C10H12N5O13P3 [cytoplasm] + H2O [cytoplasm] + Glycine betaine [extracellular] → ADP C10H12N5O10P2 [cytoplasm] + Glycine betaine [cytoplasm] + H+ [cytoplasm] + Phosphate [cytoplasm] | several | - | PA3889 and PA3890 and PA3891 | -
GLYBabc_662 | ATP C10H12N5O13P3 [cytoplasm] + H2O [cytoplasm] + Glycine betaine [extracellular] → ADP C10H12N5O10P2 [cytoplasm] + Glycine betaine [cytoplasm] + H+ [cytoplasm] + Phosphate [cytoplasm] | several | - | PA3889 and PA3890 and PA5376 | -
GLYBabc_663 | ATP C10H12N5O13P3 [cytoplasm] + H2O [cytoplasm] + Glycine betaine [extracellular] → ADP C10H12N5O10P2 [cytoplasm] + Glycine betaine [cytoplasm] + H+ [cytoplasm] + Phosphate [cytoplasm] | several | - | PA3889 and PA3891 and PA5377 | -
GLYBabc_664 | ATP C10H12N5O13P3 [cytoplasm] + H2O [cytoplasm] + Glycine betaine [extracellular] → ADP C10H12N5O10P2 [cytoplasm] + Glycine betaine [cytoplasm] + H+ [cytoplasm] + Phosphate [cytoplasm] | several | - | PA3889 and PA5376 and PA5377 | -
GLYBabc_665 | ATP C10H12N5O13P3 [cytoplasm] + H2O [cytoplasm] + Glycine betaine [extracellular] → ADP C10H12N5O10P2 [cytoplasm] + Glycine betaine [cytoplasm] + H+ [cytoplasm] + Phosphate [cytoplasm] | several | - | PA3890 and PA3891 and PA5378 | -
GLYBabc_666 | ATP C10H12N5O13P3 [cytoplasm] + H2O [cytoplasm] + Glycine betaine [extracellular] → ADP C10H12N5O10P2 [cytoplasm] + Glycine betaine [cytoplasm] + H+ [cytoplasm] + Phosphate [cytoplasm] | several | - | PA3890 and PA5376 and PA5378 | -
GLYBabc_667 | ATP C10H12N5O13P3 [cytoplasm] + H2O [cytoplasm] + Glycine betaine [extracellular] → ADP C10H12N5O10P2 [cytoplasm] + Glycine betaine [cytoplasm] + H+ [cytoplasm] + Phosphate [cytoplasm] | several | - | PA3891 and PA5377 and PA5378 | -
GLYBabc_668 | ATP C10H12N5O13P3 [cytoplasm] + H2O [cytoplasm] + Glycine betaine [extracellular] → ADP C10H12N5O10P2 [cytoplasm] + Glycine betaine [cytoplasm] + H+ [cytoplasm] + Phosphate [cytoplasm] | several | - | PA5376 and PA5377 and PA5378 | -
GLYBabc_669 | ATP C10H12N5O13P3 [cytoplasm] + H2O [cytoplasm] + Glycine betaine [extracellular] → ADP C10H12N5O10P2 [cytoplasm] + Glycine betaine [cytoplasm] + H+ [cytoplasm] + Phosphate [cytoplasm] | several | - | PA3888 and PA3889 and PA3890 and PA3891 | -
GLYBabc_670 | ATP C10H12N5O13P3 [cytoplasm] + H2O [cytoplasm] + Glycine betaine [extracellular] → ADP C10H12N5O10P2 [cytoplasm] + Glycine betaine [cytoplasm] + H+ [cytoplasm] + Phosphate [cytoplasm] | several | - | PA3888 and PA3889 and PA3890 and PA5376 | -
GLYBabc_671 | ATP C10H12N5O13P3 [cytoplasm] + H2O [cytoplasm] + Glycine betaine [extracellular] → ADP C10H12N5O10P2 [cytoplasm] + Glycine betaine [cytoplasm] + H+ [cytoplasm] + Phosphate [cytoplasm] | several | - | PA3888 and PA3889 and PA3891 and PA5377 | -
GLYBabc_672 | ATP C10H12N5O13P3 [cytoplasm] + H2O [cytoplasm] + Glycine betaine [extracellular] → ADP C10H12N5O10P2 [cytoplasm] + Glycine betaine [cytoplasm] + H+ [cytoplasm] + Phosphate [cytoplasm] | several | - | PA3888 and PA3889 and PA5376 and PA5377 | -
GLYBabc_673 | ATP C10H12N5O13P3 [cytoplasm] + H2O [cytoplasm] + Glycine betaine [extracellular] → ADP C10H12N5O10P2 [cytoplasm] + Glycine betaine [cytoplasm] + H+ [cytoplasm] + Phosphate [cytoplasm] | several | - | PA3888 and PA3890 and PA3891 and PA5378 | -
GLYBabc_674 | ATP C10H12N5O13P3 [cytoplasm] + H2O [cytoplasm] + Glycine betaine [extracellular] → ADP C10H12N5O10P2 [cytoplasm] + Glycine betaine [cytoplasm] + H+ [cytoplasm] + Phosphate [cytoplasm] | several | - | PA3888 and PA3890 and PA5376 and PA5378 | -
GLYBabc_675 | ATP C10H12N5O13P3 [cytoplasm] + H2O [cytoplasm] + Glycine betaine [extracellular] → ADP C10H12N5O10P2 [cytoplasm] + Glycine betaine [cytoplasm] + H+ [cytoplasm] + Phosphate [cytoplasm] | several | - | PA3888 and PA3891 and PA5377 and PA5378 | -
GLYBabc_676 | ATP C10H12N5O13P3 [cytoplasm] + H2O [cytoplasm] + Glycine betaine [extracellular] → ADP C10H12N5O10P2 [cytoplasm] + Glycine betaine [cytoplasm] + H+ [cytoplasm] + Phosphate [cytoplasm] | several | - | PA3888 and PA5376 and PA5377 and PA5378 | -
Glycerol-3-phosphate : phosphate antiporter | Phosphate [cytoplasm] + Glycerol 3-phosphate [extracellular] → Glycerol 3-phosphate [cytoplasm] + Phosphate [extracellular] | several | - | glpT | -
HEXSabc_785 | ATP C10H12N5O13P3 [cytoplasm] + H2O [cytoplasm] + Hexanesulfonate C6H13O3S [extracellular] → ADP C10H12N5O10P2 [cytoplasm] + H+ [cytoplasm] + Hexanesulfonate C6H13O3S [cytoplasm] + Phosphate [cytoplasm] | several | - | PA2294 and PA2295 | -
HEXSabc_786 | ATP C10H12N5O13P3 [cytoplasm] + H2O [cytoplasm] + Hexanesulfonate C6H13O3S [extracellular] → ADP C10H12N5O10P2 [cytoplasm] + H+ [cytoplasm] + Hexanesulfonate C6H13O3S [cytoplasm] + Phosphate [cytoplasm] | several | - | PA2307 and PA2308 | -
HEXSabc_787 | ATP C10H12N5O13P3 [cytoplasm] + H2O [cytoplasm] + Hexanesulfonate C6H13O3S [extracellular] → ADP C10H12N5O10P2 [cytoplasm] + H+ [cytoplasm] + Hexanesulfonate C6H13O3S [cytoplasm] + Phosphate [cytoplasm] | several | - | PA3442 and PA3443 | -
HISabc_817 | ATP C10H12N5O13P3 [cytoplasm] + H2O [cytoplasm] + L-Histidine [extracellular] → ADP C10H12N5O10P2 [cytoplasm] + H+ [cytoplasm] + L-Histidine [cytoplasm] + Phosphate [cytoplasm] | several | - | PA1256 and PA1257 and PA1258 and PA1260 | -
HISabc_818 | ATP C10H12N5O13P3 [cytoplasm] + H2O [cytoplasm] + L-Histidine [extracellular] → ADP C10H12N5O10P2 [cytoplasm] + H+ [cytoplasm] + L-Histidine [cytoplasm] + Phosphate [cytoplasm] | several | - | PA2026 and hisJ and hisQ and hisM | -
ILEabc_872 | ATP C10H12N5O13P3 [cytoplasm] + H2O [cytoplasm] + L-Isoleucine [extracellular] → ADP C10H12N5O10P2 [cytoplasm] + H+ [cytoplasm] + L-Isoleucine [cytoplasm] + Phosphate [cytoplasm] | several | - | PA4859 and PA4860 and PA4861 and PA4862 | -
ILEabc_873 | ATP C10H12N5O13P3 [cytoplasm] + H2O [cytoplasm] + L-Isoleucine [extracellular] → ADP C10H12N5O10P2 [cytoplasm] + H+ [cytoplasm] + L-Isoleucine [cytoplasm] + Phosphate [cytoplasm] | several | - | braG and braF and braE and braD and braC | -
ILEabc_874 | ATP C10H12N5O13P3 [cytoplasm] + H2O [cytoplasm] + L-Isoleucine [extracellular] → ADP C10H12N5O10P2 [cytoplasm] + H+ [cytoplasm] + L-Isoleucine [cytoplasm] + Phosphate [cytoplasm] | several | - | PA4909 and PA4910 and PA4911 and PA4912 and PA4913 | -
ILEt2na | L-Isoleucine [extracellular] + Sodium [extracellular] → L-Isoleucine [cytoplasm] + Sodium [cytoplasm] | several | - | braB | -
L__LACt4 | H+ [extracellular] + L-Lactate [extracellular] → H+ [cytoplasm] + L-Lactate [cytoplasm] | several | - | lldP | -
LEUabc_919 | ATP C10H12N5O13P3 [cytoplasm] + H2O [cytoplasm] + L-Leucine [extracellular] → ADP C10H12N5O10P2 [cytoplasm] + H+ [cytoplasm] + L-Leucine [cytoplasm] + Phosphate [cytoplasm] | several | - | PA4859 and PA4860 and PA4861 and PA4862 | -
LEUabc_920 | ATP C10H12N5O13P3 [cytoplasm] + H2O [cytoplasm] + L-Leucine [extracellular] → ADP C10H12N5O10P2 [cytoplasm] + H+ [cytoplasm] + L-Leucine [cytoplasm] + Phosphate [cytoplasm] | several | - | braG and braF and braE and braD and braC | -
LEUabc_921 | ATP C10H12N5O13P3 [cytoplasm] + H2O [cytoplasm] + L-Leucine [extracellular] → ADP C10H12N5O10P2 [cytoplasm] + H+ [cytoplasm] + L-Leucine [cytoplasm] + Phosphate [cytoplasm] | several | - | PA4909 and PA4910 and PA4911 and PA4912 and PA4913 | -
LEUt2 | H+ [extracellular] + L-Leucine [extracellular] → H+ [cytoplasm] + L-Leucine [cytoplasm] | several | - | braZ | -
LEUt2na | L-Leucine [extracellular] + Sodium [extracellular] → L-Leucine [cytoplasm] + Sodium [cytoplasm] | several | - | braB | -
LYSabc_932 | ATP C10H12N5O13P3 [cytoplasm] + H2O [cytoplasm] + L-Lysine [extracellular] → ADP C10H12N5O10P2 [cytoplasm] + H+ [cytoplasm] + L-Lysine [cytoplasm] + Phosphate [cytoplasm] | several | - | PA1256 and PA1257 and PA1258 and PA1260 | -
LYSabc_933 | ATP C10H12N5O13P3 [cytoplasm] + H2O [cytoplasm] + L-Lysine [extracellular] → ADP C10H12N5O10P2 [cytoplasm] + H+ [cytoplasm] + L-Lysine [cytoplasm] + Phosphate [cytoplasm] | several | - | PA1257 and PA1258 and PA1260 and PA5074 | -
MALNtir | maln [extracellular] + Sodium [extracellular] → maln [cytoplasm] + Sodium [cytoplasm] | several | - | PA0215 and PA0216 | -
MAL_Dt2_943 | H+ [extracellular] + D-Malate [extracellular] → H+ [cytoplasm] + D-Malate [cytoplasm] | several | - | PA0119 | -
MAL_Dt2_944 | H+ [extracellular] + D-Malate [extracellular] → H+ [cytoplasm] + D-Malate [cytoplasm] | several | - | dctA | -
MAL_Dt2_945 | H+ [extracellular] + D-Malate [extracellular] → H+ [cytoplasm] + D-Malate [cytoplasm] | several | - | PA0884 and PA0885 and PA0886 | -
MAL_Dt2_946 | H+ [extracellular] + D-Malate [extracellular] → H+ [cytoplasm] + D-Malate [cytoplasm] | several | - | PA5167 and PA5168 and PA5169 | -
MALt2_947 | H+ [extracellular] + L-Malate [extracellular] → H+ [cytoplasm] + L-Malate [cytoplasm] | several | - | PA0119 | -
MALt2_948 | H+ [extracellular] + L-Malate [extracellular] → H+ [cytoplasm] + L-Malate [cytoplasm] | several | - | dctA | -
MALt2_949 | H+ [extracellular] + L-Malate [extracellular] → H+ [cytoplasm] + L-Malate [cytoplasm] | several | - | PA0884 and PA0885 and PA0886 | -
MALt2_950 | H+ [extracellular] + L-Malate [extracellular] → H+ [cytoplasm] + L-Malate [cytoplasm] | several | - | PA5167 and PA5168 and PA5169 | -
Mannose transport via ABC transporter | ATP C10H12N5O13P3 [cytoplasm] + H2O [cytoplasm] + D-Mannose [extracellular] → ADP C10H12N5O10P2 [cytoplasm] + H+ [cytoplasm] + D-Mannose [cytoplasm] + Phosphate [cytoplasm] | several | - | PA2338 and PA2339 and PA2340 and PA2341 | -
METDabc_986 | ATP C10H12N5O13P3 [cytoplasm] + H2O [cytoplasm] + D-Methionine [extracellular] → ADP C10H12N5O10P2 [cytoplasm] + H+ [cytoplasm] + D-Methionine [cytoplasm] + Phosphate [cytoplasm] | several | - | PA5504 | -
METDabc_987 | ATP C10H12N5O13P3 [cytoplasm] + H2O [cytoplasm] + D-Methionine [extracellular] → ADP C10H12N5O10P2 [cytoplasm] + H+ [cytoplasm] + D-Methionine [cytoplasm] + Phosphate [cytoplasm] | several | - | PA2351 and PA5503 and PA5505 | -
L-methionine transport via ABC system | ATP C10H12N5O13P3 [cytoplasm] + H2O [cytoplasm] + L-Methionine [extracellular] → ADP C10H12N5O10P2 [cytoplasm] + H+ [cytoplasm] + L-Methionine [cytoplasm] + Phosphate [cytoplasm] | several | - | PA5504 | -
MNLabc | ATP C10H12N5O13P3 [cytoplasm] + H2O [cytoplasm] + D-Mannitol [extracellular] → ADP C10H12N5O10P2 [cytoplasm] + H+ [cytoplasm] + D-Mannitol [cytoplasm] + Phosphate [cytoplasm] | several | - | PA2338 and PA2339 and PA2340 and PA2341 | -
Manganese transport via ABC system | ATP C10H12N5O13P3 [cytoplasm] + H2O [cytoplasm] + Manganese [extracellular] → ADP C10H12N5O10P2 [cytoplasm] + H+ [cytoplasm] + Manganese [cytoplasm] + Phosphate [cytoplasm] | several | 3.6.3.35 | PA2407 and PA2408 and PA2409 | -
Molybdate transport via ABC system | ATP C10H12N5O13P3 [cytoplasm] + H2O [cytoplasm] + Molybdate [extracellular] → ADP C10H12N5O10P2 [cytoplasm] + H+ [cytoplasm] + Molybdate [cytoplasm] + Phosphate [cytoplasm] | several | 3.6.3.29 | modC and modB and modA | -
MSO3abc_1016 | ATP C10H12N5O13P3 [cytoplasm] + H2O [cytoplasm] + Methanesulfonate [extracellular] → ADP C10H12N5O10P2 [cytoplasm] + H+ [cytoplasm] + Methanesulfonate [cytoplasm] + Phosphate [cytoplasm] | several | - | PA2294 and PA2295 | -
MSO3abc_1017 | ATP C10H12N5O13P3 [cytoplasm] + H2O [cytoplasm] + Methanesulfonate [extracellular] → ADP C10H12N5O10P2 [cytoplasm] + H+ [cytoplasm] + Methanesulfonate [cytoplasm] + Phosphate [cytoplasm] | several | - | PA2307 and PA2308 | -
MSO3abc_1018 | ATP C10H12N5O13P3 [cytoplasm] + H2O [cytoplasm] + Methanesulfonate [extracellular] → ADP C10H12N5O10P2 [cytoplasm] + H+ [cytoplasm] + Methanesulfonate [cytoplasm] + Phosphate [cytoplasm] | several | - | PA3442 and PA3443 | -
NAt7_f_1041 | Sodium [cytoplasm] + H+ [extracellular] → H+ [cytoplasm] + Sodium [extracellular] | several | - | PA3660 | -
NAt7_b_1042 | H+ [cytoplasm] + Sodium [extracellular] → Sodium [cytoplasm] + H+ [extracellular] | several | - | PA3660 | -
NAt7_f_1043 | Sodium [cytoplasm] + H+ [extracellular] → H+ [cytoplasm] + Sodium [extracellular] | several | - | nhaP | -
NAt7_b_1044 | H+ [cytoplasm] + Sodium [extracellular] → Sodium [cytoplasm] + H+ [extracellular] | several | - | nhaP | -
NAt7_f_1045 | Sodium [cytoplasm] + H+ [extracellular] → H+ [cytoplasm] + Sodium [extracellular] | several | - | PA5021 | -
NAt7_b_1046 | H+ [cytoplasm] + Sodium [extracellular] → Sodium [cytoplasm] + H+ [extracellular] | several | - | PA5021 | -
NH4t_f_1064 | Ammonium [extracellular] → Ammonium [cytoplasm] | several | - | PA3039 | -
NH4t_b_1065 | Ammonium [cytoplasm] → Ammonium [extracellular] | several | - | PA3039 | -
NH4t_f_1066 | Ammonium [extracellular] → Ammonium [cytoplasm] | several | - | amtB | -
NH4t_b_1067 | Ammonium [cytoplasm] → Ammonium [extracellular] | several | - | amtB | -
Nitrate transport in via proton symport | H+ [extracellular] + Nitrate [extracellular] → H+ [cytoplasm] + Nitrate [cytoplasm] | several | - | nasA | -
NO3R1_1078 | 2 H+ [cytoplasm] + Nitrate [cytoplasm] + ubq8h2 [cytoplasm] → H2O [cytoplasm] + Nitrite [cytoplasm] + ubq8 [cytoplasm] + 2 H+ [extracellular] | several | - | napA | -
NO2t3_1076 | Nitrite [cytoplasm] + H+ [extracellular] → H+ [cytoplasm] + Nitrite [extracellular] | several | - | narK2 | -
NO2t3_1077 | Nitrite [cytoplasm] + H+ [extracellular] → H+ [cytoplasm] + Nitrite [extracellular] | several | - | narK1 | -
NADH11 | 3 H+ [cytoplasm] + Nicotinamide adenine dinucleotide - reduced [cytoplasm] + ubq8 [cytoplasm] → Nicotinamide adenine dinucleotide [cytoplasm] + ubq8h2 [cytoplasm] + 2 H+ [extracellular] | several | - | nuoA and nuoB and nuoD and nuoE and nuoF and nuoG and nuoH and nuoI and nuoJ and nuoK and nuoL and nuoM and nuoN | -
CYRUBQ8 | 2 Ferricytochrome c C42H52FeN8O6S2 [cytoplasm] + ubq8h2 [cytoplasm] → 2 Ferrocytochrome c C42H53FeN8O6S2 [cytoplasm] + ubq8 [cytoplasm] + 2 H+ [extracellular] | several | - | PA4429 and PA4430 and PA4431 | -
CYOO3_2_376 | 2 Ferrocytochrome c C42H53FeN8O6S2 [cytoplasm] + 4 H+ [cytoplasm] + 0.5 O2 [cytoplasm] → 2 Ferricytochrome c C42H52FeN8O6S2 [cytoplasm] + H2O [cytoplasm] + 2 H+ [extracellular] | several | - | coIII and ccoP1 and ccoO1 and ccoN1 | -
CYOO3_2_377 | 2 Ferrocytochrome c C42H53FeN8O6S2 [cytoplasm] + 4 H+ [cytoplasm] + 0.5 O2 [cytoplasm] → 2 Ferricytochrome c C42H52FeN8O6S2 [cytoplasm] + H2O [cytoplasm] + 2 H+ [extracellular] | several | - | coIII and ccoP1 and ccoO1 and ccoN2 | -
CYOO3_2_378 | 2 Ferrocytochrome c C42H53FeN8O6S2 [cytoplasm] + 4 H+ [cytoplasm] + 0.5 O2 [cytoplasm] → 2 Ferricytochrome c C42H52FeN8O6S2 [cytoplasm] + H2O [cytoplasm] + 2 H+ [extracellular] | several | - | coIII and ccoP1 and ccoO1 and PA1856 | -
CYOO3_2_379 | 2 Ferrocytochrome c C42H53FeN8O6S2 [cytoplasm] + 4 H+ [cytoplasm] + 0.5 O2 [cytoplasm] → 2 Ferricytochrome c C42H52FeN8O6S2 [cytoplasm] + H2O [cytoplasm] + 2 H+ [extracellular] | several | - | coIII and ccoP1 and ccoO1 and PA4133 | -
CYOO3_2_380 | 2 Ferrocytochrome c C42H53FeN8O6S2 [cytoplasm] + 4 H+ [cytoplasm] + 0.5 O2 [cytoplasm] → 2 Ferricytochrome c C42H52FeN8O6S2 [cytoplasm] + H2O [cytoplasm] + 2 H+ [extracellular] | several | - | coIII and ccoP1 and ccoN1 and ccoO2 | -
CYOO3_2_381 | 2 Ferrocytochrome c C42H53FeN8O6S2 [cytoplasm] + 4 H+ [cytoplasm] + 0.5 O2 [cytoplasm] → 2 Ferricytochrome c C42H52FeN8O6S2 [cytoplasm] + H2O [cytoplasm] + 2 H+ [extracellular] | several | - | coIII and ccoP1 and ccoO2 and ccoN2 | -
CYOO3_2_382 | 2 Ferrocytochrome c C42H53FeN8O6S2 [cytoplasm] + 4 H+ [cytoplasm] + 0.5 O2 [cytoplasm] → 2 Ferricytochrome c C42H52FeN8O6S2 [cytoplasm] + H2O [cytoplasm] + 2 H+ [extracellular] | several | - | coIII and ccoP1 and ccoO2 and PA1856 | -
CYOO3_2_383 | 2 Ferrocytochrome c C42H53FeN8O6S2 [cytoplasm] + 4 H+ [cytoplasm] + 0.5 O2 [cytoplasm] → 2 Ferricytochrome c C42H52FeN8O6S2 [cytoplasm] + H2O [cytoplasm] + 2 H+ [extracellular] | several | - | coIII and ccoP1 and ccoO2 and PA4133 | -
CYOO3_2_384 | 2 Ferrocytochrome c C42H53FeN8O6S2 [cytoplasm] + 4 H+ [cytoplasm] + 0.5 O2 [cytoplasm] → 2 Ferricytochrome c C42H52FeN8O6S2 [cytoplasm] + H2O [cytoplasm] + 2 H+ [extracellular] | several | - | coIII and ccoO1 and ccoN1 and ccoP2 | -
CYOO3_2_385 | 2 Ferrocytochrome c C42H53FeN8O6S2 [cytoplasm] + 4 H+ [cytoplasm] + 0.5 O2 [cytoplasm] → 2 Ferricytochrome c C42H52FeN8O6S2 [cytoplasm] + H2O [cytoplasm] + 2 H+ [extracellular] | several | - | coIII and ccoO1 and ccoP2 and ccoN2 | -
CYOO3_2_386 | 2 Ferrocytochrome c C42H53FeN8O6S2 [cytoplasm] + 4 H+ [cytoplasm] + 0.5 O2 [cytoplasm] → 2 Ferricytochrome c C42H52FeN8O6S2 [cytoplasm] + H2O [cytoplasm] + 2 H+ [extracellular] | several | - | coIII and ccoO1 and ccoP2 and PA1856 | -